Path2Models BMID000000142082: Limonene and pinene degradation
Organism: Nocardia brasiliensis ATCC 700358
4 reactions and 16 genes.
The model assigns no subsystems; reactions are grouped by the KEGG pathway of their KEGG reaction, so a group may be only a fragment of its pathway. Arrows are two-way because the pipeline did not curate directions.

1. limonene-1,2-epoxide hydrolase, EC 3.3.2.8
   H2O + (4R)-limonene 1beta,2beta-epoxide <-> (1S,2S,4R)-limonene-1,2-diol  (intracellular)
   Genes: O3I_031570 or O3I_036280

2. trans-2-Methyl-5-isopropylhexa-2,5-dienoyl-CoA hydro-lyase, EC 4.2.1.17
   3-Hydroxy-2,6-dimethyl-5-methylene-heptanoyl-CoA <-> trans-2-Methyl-5-isopropylhexa-2,5-dienoyl-CoA + H2O  (intracellular)
   Genes: O3I_001385 or O3I_002090 or O3I_002770 or O3I_002830 or O3I_002925 or O3I_003790 or O3I_006105 or O3I_006115 or O3I_010045 or O3I_029395 or O3I_032210 or O3I_037745 or O3I_039970 or O3I_040575

3. cis-2-Methyl-5-isopropylhexa-2,5-dienoyl-CoA hydro-lyase, EC 4.2.1.17
   3-Hydroxy-2,6-dimethyl-5-methylene-heptanoyl-CoA <-> cis-2-Methyl-5-isopropylhexa-2,5-dienoyl-CoA + H2O  (intracellular)
   Genes: O3I_001385 or O3I_002090 or O3I_002770 or O3I_002830 or O3I_002925 or O3I_003790 or O3I_006105 or O3I_006115 or O3I_010045 or O3I_029395 or O3I_032210 or O3I_037745 or O3I_039970 or O3I_040575

4. limonene-1,2-epoxide hydrolase, EC 3.3.2.8
   H2O + a (4S)-1,2-epoxymenth-8-ene <-> (1R,2R,4S)-limonene-1,2-diol  (intracellular)
   Genes: O3I_031570 or O3I_036280

Genes: O3I_031570, O3I_036280, O3I_001385, O3I_002090, O3I_002770, O3I_002830, O3I_002925, O3I_003790, O3I_006105, O3I_006115, O3I_010045, O3I_029395, O3I_032210, O3I_037745, O3I_039970, O3I_040575